# Cardiolipin Biosynthesis CL(18:3(9Z,12Z,15Z)/18:3(9Z,12Z,15Z)/20:1(11Z)/20:4(5Z,8Z,11Z,14Z)) (SMP0099849, PW100872)

Organism: Drosophila melanogaster
Category: Metabolic

## Reactions and transport
1. NADH + Dihydroxyacetone phosphate + Hydrogen Ion => NAD + Glycerol 3-phosphate; enzyme: Glycerol-3-phosphate dehydrogenase [NAD(+)], cytoplasmic (Gpdh)
2. alpha-Linolenoyl-CoA + Glycerol 3-phosphate => Coenzyme A + LPA(18:3(9Z,12Z,15Z)/0:0); enzyme: BcDNA.GH07066 (mino)
3. alpha-Linolenoyl-CoA + LPA(18:3(9Z,12Z,15Z)/0:0) => Coenzyme A + PA(18:3(9Z,12Z,15Z)/18:3(9Z,12Z,15Z)); enzyme: 1-acyl-sn-glycerol-3-phosphate acyltransferase (Agpat1)
4. Transport: PA(18:3(9Z,12Z,15Z)/18:3(9Z,12Z,15Z)) [Mitochondrial Outer Membrane] => PA(18:3(9Z,12Z,15Z)/18:3(9Z,12Z,15Z)) [Mitochondrial Inner Membrane]
5. Cytidine triphosphate + PA(18:3(9Z,12Z,15Z)/18:3(9Z,12Z,15Z)) => CDP-DG(18:3(9Z,12Z,15Z)/18:3(9Z,12Z,15Z)) + Pyrophosphate; enzyme: Phosphatidate cytidylyltransferase (CdsA-RA); EC 2.7.7.41
6. CDP-DG(18:3(9Z,12Z,15Z)/18:3(9Z,12Z,15Z)) + Glycerol 3-phosphate => Cytidine monophosphate + PGP(18:3(9Z,12Z,15Z)/18:3(9Z,12Z,15Z)); enzyme: CDP-diacylglycerol--glycerol-3-phosphate 3-phosphatidyltransferase (PL D); EC 2.7.8.5
7. Water + PGP(18:3(9Z,12Z,15Z)/18:3(9Z,12Z,15Z)) => PG(18:3(9Z,12Z,15Z)/18:3(9Z,12Z,15Z)) + Phosphate; enzyme: Phosphatidylglycerophosphatase and protein-tyrosine phosphatase 1 (PTPMT1)
8. PG(18:3(9Z,12Z,15Z)/18:3(9Z,12Z,15Z)) + CDP-DG(20:1(11Z)/20:4(5Z,8Z,11Z,14Z)) => Cytidine monophosphate + CL(18:3(9Z,12Z,15Z)/18:3(9Z,12Z,15Z)/20:1(11Z)/20:4(5Z,8Z,11Z,14Z)); enzyme: Probable cardiolipin synthase (CMP-forming) (CLS)

## Linked pathways
Glycolysis via Dihydroxyacetone phosphate

## Proteins
Phosphatidate cytidylyltransferase (CdsA-RA, B6IDT4); BcDNA.GH07066 (mino, Q9Y137); 1-acyl-sn-glycerol-3-phosphate acyltransferase (Agpat1, Q9VYJ4); Glycerol-3-phosphate dehydrogenase [NAD(+)], cytoplasmic (Gpdh, Q9VML0); CDP-diacylglycerol--glycerol-3-phosphate 3-phosphatidyltransferase (PL D, Q9VE36); Phosphatidylglycerophosphatase and protein-tyrosine phosphatase 1 (PTPMT1, Q9VCI6); Probable cardiolipin synthase (CMP-forming) (CLS, Q9VBN4)

## Metabolites
CDP-DG(18:3(9Z,12Z,15Z)/18:3(9Z,12Z,15Z)); CDP-DG(20:1(11Z)/20:4(5Z,8Z,11Z,14Z)); CL(18:3(9Z,12Z,15Z)/18:3(9Z,12Z,15Z)/20:1(11Z)/20:4(5Z,8Z,11Z,14Z)); Coenzyme A; Cytidine monophosphate; Cytidine triphosphate; Dihydroxyacetone phosphate; Glycerol 3-phosphate; Hydrogen Ion; LPA(18:3(9Z,12Z,15Z)/0:0); NAD; NADH; PA(18:3(9Z,12Z,15Z)/18:3(9Z,12Z,15Z)); PG(18:3(9Z,12Z,15Z)/18:3(9Z,12Z,15Z)); PGP(18:3(9Z,12Z,15Z)/18:3(9Z,12Z,15Z)); Phosphate; Pyrophosphate; Water; alpha-Linolenoyl-CoA

## Summary
Cardiolipin (CL) is an important component of the inner mitochondrial membrane where it constitutes about 20% of the total lipid composition. It is essential for the optimal function of numerous enzymes that are involved in mitochondrial energy metabolism (Wikipedia). Cardiolipin biosynthesis occurs mainly in the mitochondria, but there also exists an alternative synthesis route for CDP-diacylglycerol that takes place in the endoplasmic reticulum. This second route may supplement this pathway. All membrane-localized enzymes are coloured dark green in the image. First, dihydroxyacetone phosphate (or glycerone phosphate) from glycolysis is used by the cytosolic enzyme glycerol-3-phosphate dehydrogenase [NAD(+)] to synthesize sn-glycerol 3-phosphate. Second, the mitochondrial outer membrane enzyme glycerol-3-phosphate acyltransferase esterifies an acyl-group to the sn-1 position of sn-glycerol 3-phosphate to form 1-acyl-sn-glycerol 3-phosphate (lysophosphatidic acid or LPA). Third, the enzyme 1-acyl-sn-glycerol-3-phosphate acyltransferase converts LPA into phosphatidic acid (PA or 1,2-diacyl-sn-glycerol 3-phosphate) by esterifying an acyl-group to the sn-2 position of the glycerol backbone. PA is then transferred to the inner mitochondrial membrane to continue cardiolipin synthesis. Fourth, magnesium-dependent phosphatidate cytidylyltransferase catalyzes the conversion of PA into CDP-diacylglycerol. Fifth, CDP-diacylglycerol--glycerol-3-phosphate 3-phosphatidyltransferase synthesizes phosphatidylglycerophosphate (PGP). Sixth, phosphatidylglycerophosphatase and protein-tyrosine phosphatase dephosphorylates PGP to form phosphatidylglycerol (PG). Last, cardiolipin synthase catalyzes the synthesis of cardiolipin by transferring a phosphatidyl group from a second CDP-diacylglycerol to PG. It requires a divalent metal cation cofactor.